xanthine and xanthosine salvage in an organism or community that the file does not name
Subsystem of L_lactis_310 (DriesClose/Validation-PaRMMoSaHN), a genome-scale metabolic model of an organism or community that the file does not name. It holds 13 reactions and 6 genes.

reaction | equation | compartment | EC | gene rule | PMID
rxn01138_c0: Adenosine:phosphate alpha-D-ribosyltransferase | Phosphate + Adenosine <-> Adenine + Ribose 1-phosphate | cytosol | 2.4.2.1 | MAHDIM_05750 | -
rxn01859_c0: Deoxyadenosine:orthophosphate ribosyltransferase | Phosphate + Deoxyadenosine <-> Adenine + deoxyribose-1-phosphate | cytosol | 2.4.2.1 | MAHDIM_05750 | -
rxn01446_c0: Deoxyguanosine:orthophosphate ribosyltransferase | Phosphate + Deoxyguanosine <-> Guanine + deoxyribose-1-phosphate | cytosol | 2.4.2.2, 2.4.2.4 | MAHDIM_05750 or MAHDIM_07850 | -
rxn00915_c0: GMP:diphosphate 5-phospho-alpha-D-ribosyltransferase | PRPP + Guanine -> PPi + H+ + GMP | cytosol | 2.4.2.7 | MAHDIM_00525 or MAHDIM_03675 or MAHDIM_06525 or MAHDIM_08255 | -
rxn01548_c0: guanosine:phosphate alpha-D-ribosyltransferase | Phosphate + Guanosine <-> Ribose 1-phosphate + Guanine | cytosol | 2.4.2.1 | MAHDIM_05750 | -
rxn01358_c0: inosine:phosphate alpha-D-ribosyltransferase | Phosphate + Inosine <-> Ribose 1-phosphate + HYXN | cytosol | 2.4.2.1 | MAHDIM_05750 | -
rxn01985_c0: Deoxyinosine:orthophosphate ribosyltransferase | Phosphate + Deoxyinosine <-> HYXN + deoxyribose-1-phosphate | cytosol | 2.4.2.2, 2.4.2.4 | MAHDIM_05750 or MAHDIM_07850 | -
rxn01799_c0: deoxyuridine:orthophosphate 2-deoxy-D-ribosyltransferase | Phosphate + Deoxyuridine <-> Uracil + deoxyribose-1-phosphate | cytosol | 2.4.2.2, 2.4.2.4 | MAHDIM_05750 or MAHDIM_07850 | -
rxn01684_c0: purine-nucleoside:phosphate ribosyltransferase | Phosphate + Nebularine <-> Ribose 1-phosphate + Purine | cytosol | 2.4.2.1 | MAHDIM_05750 | -
rxn01646_c0: N-Ribosylnicotinamide:orthophosphate ribosyltransferase | Phosphate + N-Ribosylnicotinamide -> H+ + Ribose 1-phosphate + Nicotinamide | cytosol | 2.4.2.1 | MAHDIM_05750 | -
rxn01647_c0: Nicotinate D-ribonucleoside:orthophosphate ribosyltransferase | Phosphate + Nicotinate D-ribonucleoside -> H+ + Ribose 1-phosphate + Niacin | cytosol | 2.4.2.1 | MAHDIM_05750 | -
rxn01649_c0: Xanthosine:orthophosphate ribosyltransferase | Phosphate + Xanthosine -> Ribose 1-phosphate + XAN | cytosol | 2.4.2.1 | MAHDIM_05750 | -
rxn01544_c0: XMP:pyrophosphate phosphoribosyltransferase | PRPP + XAN -> PPi + H+ + XMP | cytosol | 2.4.2.22 | MAHDIM_00525 or MAHDIM_06525 or MAHDIM_08255 | -

Genes: MAHDIM_00525, MAHDIM_03675, MAHDIM_06525, MAHDIM_08255, MAHDIM_05750, MAHDIM_07850